360115.5 (emmamglass/PATHGENN): Lysine biosynthesis
Organism: Coxiella burnetii RSA 331
9 reactions and 12 genes.
The model file names no subsystems; reactions are grouped by the subsystem or pathway that their identifiers have in BiGG, VMH, KEGG or MetaCyc, so a group may be only a fragment of its pathway.
Gene identifiers with a prefix, such as cbu:CBU_0667, appear to be sequence matches in KEGG and can belong to other species.

- Succinyl-CoA + tetrahydrodipicolinate + H2O <-> N-Succinyl-L-2-amino-6-oxopimelate + CoA in the cytosol. Succinyl-Coa:2,3,4,5-Tetrahydropyridine-2,6-Dicarboxylate N-Succinyltransferase (EC 2.3.1.117), encoded by cbu:CBU_0667.
- N-Succinyl-L-2,6-diaminopimelate + H2O <-> LL-2,6-Diaminopimelate + Succinate in the cytosol. N-Succinyl-LL-2,6-diaminoheptanedioate amidohydrolase (EC 3.5.1.18), encoded by cbs:COXBURSA331_A0781 or ste:STER_1083.
- LL-2,6-Diaminopimelate <-> meso-2,6-Diaminopimelate in the cytosol. DAPE (EC 5.1.1.7), encoded by cbu:CBU_1970.
- meso-2,6-Diaminopimelate + H+ -> CO2 + L-Lysine in the cytosol. DAP-decarboxylase (EC 4.1.1.20), encoded by pxl:BS614_06270.
- ATP + meso-2,6-Diaminopimelate + UDP-N-acetylmuramoyl-L-alanyl-D-glutamate -> UDP-N-acetylmuramoyl-L-alanyl-D-gamma-glutamyl-meso-2-6-diaminopimelate + ADP + Phosphate + H+ in the cytosol. Udp-N-Acetylmuramoyl-L-Alanyl-D-Glutamate:(L)-Meso-2,6-Diaminoheptanedioate Gamma-Ligase (Adp-Forming) (EC 6.3.2.13), encoded by cbu:CBU_0123.
- Ala-Ala + UDP-N-acetylmuramoyl-L-alanyl-D-gamma-glutamyl-meso-2-6-diaminopimelate + ATP <-> UDP-N-acetylmuramoyl-L-alanyl-D-glutamyl-6-carboxy-L-lysyl-D-alanyl- D-alanine + ADP + Phosphate + H+ in the cytosol. UDP-N-acetylmuramoyl-L-alanyl-D-glutamyl-meso-2,6-diaminopimeloyl-D-alanyl-D-alanine synthetase (EC 6.3.2.10, 6.3.2.15), encoded by net:Neut_0908 or cbs:COXBURSA331_A0214 or halk:CUU95_12670 or hmo:HM1_1592.
- 2-Oxoglutarate + L-2-Aminoadipate <-> L-Glutamate + 2-Oxoadipate in the cytosol. 2-Aminoadipic Aminotransferase (EC 2.6.1.39), encoded by scd:Spica_0930.
- NAD + tetrahydrodipicolinate <-> Dihydrodipicolinate + NADH + H+ in the cytosol. (S)-2,3,4,5-tetrahydropyridine-2,6-dicarboxylate:NAD(P)+ oxidoreductase (EC 1.3.1.26), encoded by cbu:CBU_1709.
- NADP + tetrahydrodipicolinate <-> NADPH + H+ + Dihydrodipicolinate in the cytosol. (S)-2,3,4,5-tetrahydropyridine-2,6-dicarboxylate:NAD(P)+ oxidoreductase (EC 1.3.1.26), encoded by cbu:CBU_1709.